# Valine, leucine and isoleucine degradation - Salmonella enterica subsp. enterica serovar Typhimurium 798
KEGG pathway sef00280
Organism: Salmonella enterica subsp. enterica serovar Typhimurium 798 (Prokaryotes > Bacteria > Enterobacteria > Salmonella)
Derived from the reference map by orthology, which does not show that the pathway is active here.
Class: Metabolism > Amino acid metabolism

Reactions:
  L-Leucine <=> 4-Methyl-2-oxopentanoate. L-Leucine + 2-Oxoglutarate <=> 4-Methyl-2-oxopentanoate + L-Glutamate (R01090, EC 2.6.1.42). Catalysed by branched-chain amino acid aminotransferase: ilvE (UMN798_4240).
  Enzyme N6-(dihydrolipoyl)lysine => Enzyme N6-(lipoyl)lysine. Enzyme N6-(dihydrolipoyl)lysine + NAD+ <=> Enzyme N6-(lipoyl)lysine + NADH + H+ (R07618, EC 1.8.1.4). Catalysed by dihydrolipoyl dehydrogenase: lpdA (UMN798_0171).
  3-Methylbutanoyl-CoA => 3-Methylcrotonyl-CoA. 3-Methylbutanoyl-CoA + FAD <=> 3-Methylcrotonyl-CoA + FADH2 (R04095, EC 1.3.8.7). Catalysed by acyl-CoA dehydrogenase: UMN798_0932.
  (S)-2-Methylbutanoyl-CoA => 2-Methylbut-2-enoyl-CoA. (S)-2-Methylbutanoyl-CoA + Acceptor <=> 2-Methylbut-2-enoyl-CoA + Reduced acceptor (R03172, EC 1.3.8.7). Catalysed by acyl-CoA dehydrogenase: UMN798_0932.
  2-Methylbut-2-enoyl-CoA => (2S,3S)-3-Hydroxy-2-methylbutanoyl-CoA. (2S,3S)-3-Hydroxy-2-methylbutanoyl-CoA <=> 2-Methylbut-2-enoyl-CoA + H2O (R04204, EC 4.2.1.17). Catalysed by 3-hydroxyacyl-CoA dehydrogenase / enoyl-CoA hydratase / 3-hydroxybutyryl-CoA epimerase: UMN798_2576; 3-hydroxyacyl-CoA dehydrogenase / enoyl-CoA hydratase / 3-hydroxybutyryl-CoA epimerase / enoyl-CoA isomerase: fadB (UMN798_4321).
  (2S,3S)-3-Hydroxy-2-methylbutanoyl-CoA <=> 2-Methylacetoacetyl-CoA. (2S,3S)-3-Hydroxy-2-methylbutanoyl-CoA + NAD+ <=> 2-Methylacetoacetyl-CoA + NADH + H+ (R04203, EC 1.1.1.35). Catalysed by 3-hydroxyacyl-CoA dehydrogenase / enoyl-CoA hydratase / 3-hydroxybutyryl-CoA epimerase: UMN798_2576; 3-hydroxyacyl-CoA dehydrogenase / enoyl-CoA hydratase / 3-hydroxybutyryl-CoA epimerase / enoyl-CoA isomerase: fadB.
  2-Methylacetoacetyl-CoA => Propanoyl-CoA + Acetyl-CoA. Propanoyl-CoA + Acetyl-CoA <=> CoA + 2-Methylacetoacetyl-CoA (R00927, EC 2.3.1.16). Catalysed by acetyl-CoA acyltransferase: UMN798_2577, fadA (UMN798_4320).
  Acetyl-CoA <=> Acetoacetyl-CoA. 2 Acetyl-CoA <=> CoA + Acetoacetyl-CoA (R00238, EC 2.3.1.16, 2.3.1.9). Catalysed by acetyl-CoA C-acetyltransferase: UMN798_3282; acetyl-CoA acyltransferase: UMN798_2577, fadA.
  2-Methylpropanoyl-CoA => 2-Methylprop-2-enoyl-CoA. 2-Methylpropanoyl-CoA + Acceptor <=> 2-Methylprop-2-enoyl-CoA + Reduced acceptor (R02661, EC 1.3.8.7). Catalysed by acyl-CoA dehydrogenase: UMN798_0932.
  2-Methylprop-2-enoyl-CoA => (S)-3-Hydroxyisobutyryl-CoA. 2-Methylprop-2-enoyl-CoA + H2O <=> (S)-3-Hydroxyisobutyryl-CoA (R04224, EC 4.2.1.17). Catalysed by 3-hydroxyacyl-CoA dehydrogenase / enoyl-CoA hydratase / 3-hydroxybutyryl-CoA epimerase: UMN798_2576; 3-hydroxyacyl-CoA dehydrogenase / enoyl-CoA hydratase / 3-hydroxybutyryl-CoA epimerase / enoyl-CoA isomerase: fadB.
  3-Methylcrotonyl-CoA <=> 3-Hydroxyisovaleryl-CoA. 3-Hydroxyisovaleryl-CoA <=> 3-Methylcrotonyl-CoA + H2O (R04137, EC 4.2.1.17). Catalysed by 3-hydroxyacyl-CoA dehydrogenase / enoyl-CoA hydratase / 3-hydroxybutyryl-CoA epimerase: UMN798_2576; 3-hydroxyacyl-CoA dehydrogenase / enoyl-CoA hydratase / 3-hydroxybutyryl-CoA epimerase / enoyl-CoA isomerase: fadB.
  L-Valine <=> 3-Methyl-2-oxobutanoic acid. L-Valine + 2-Oxoglutarate <=> 3-Methyl-2-oxobutanoic acid + L-Glutamate (R01214, EC 2.6.1.42). Catalysed by branched-chain amino acid aminotransferase: ilvE.
  2-Methyl-3-oxopropanoate => Propanoyl-CoA. 2-Methyl-3-oxopropanoate + CoA + NAD+ <=> Propanoyl-CoA + CO2 + NADH + H+ (R00922, EC 1.2.1.27). Catalysed by malonate-semialdehyde dehydrogenase (acetylating) / methylmalonate-semialdehyde dehydrogenase: mmsA (UMN798_4788).
  L-Isoleucine <=> (S)-3-Methyl-2-oxopentanoic acid. L-Isoleucine + 2-Oxoglutarate <=> (S)-3-Methyl-2-oxopentanoic acid + L-Glutamate (R02199, EC 2.6.1.42). Catalysed by branched-chain amino acid aminotransferase: ilvE.
  L-3-Aminoisobutanoate <=> (S)-Methylmalonate semialdehyde. L-3-Aminoisobutanoate + 2-Oxoglutarate <=> (S)-Methylmalonate semialdehyde + L-Glutamate (R04188, EC 2.6.1.22). Catalysed by 4-aminobutyrate aminotransferase / (S)-3-amino-2-methylpropionate transaminase / 5-aminovalerate transaminase: gabT (UMN798_3031).
